Bacterial secretion system - Borreliella burgdorferi CA382
KEGG pathway bbur03070
Organism: Borreliella burgdorferi CA382 (Prokaryotes > Bacteria > Spirochaetota > Borreliella)
Genes are placed on KEGG's reference pathway by orthology. The organism may not use every step.
Class: Environmental Information Processing > Membrane transport

Gram-negative bacteria secrete a wide range of proteins whose functions include biogenesis of organelles, such as pilli and flagella, nutrient acquisition, virulence, and efflux of drugs and other toxins. Six distinct secretion systems have been shown to mediate protein export through the inner and outer membranes of Gram-negative bacteria. These pathways are highly conserved throughout the Gram-negative bacterial species. In Gram-positive bacteria, secreted proteins are commonly translocated across the single membrane by the Sec pathway or the two-arginine (Tat) pathway.

## Genes
* secD (L144_03200): preprotein translocase subunit SecD [K03072]
* secF (L144_03205): preprotein translocase subunit SecF [K03074]
* secE (L144_01940): preprotein translocase subunit SecE [K03073]
* secG (L144_00270): preprotein translocase subunit SecG [K03075]
* secY (L144_02430): preprotein translocase subunit SecY [K03076]
* L144_03195: protein translocase subunit YajC [K03210]
* L144_02155: membrane protein insertase [K03217]
* L144_00760: preprotein translocase subunit SecA [K03070; EC 7.4.2.8]
* L144_00380: signal recognition particle-docking protein FtsY [K03110]
* L144_03410: signal recognition particle protein [K03106; EC 3.6.5.4]
